EMBL GEMs Weissella koreensis KACC 15510, a genome-scale metabolic model of Weissella koreensis KACC 15510: subsystems with one or two reactions
The model file names no subsystems; reactions are grouped by the subsystem or pathway that their identifiers have in BiGG, VMH, KEGG or MetaCyc, so a group may be only a fragment of its pathway.

Benzoate degradation
1. 3-oxoadipyl-CoA thiolase (3OXCOAT), EC 2.3.1.174
   Coenzyme A + 3-Oxoadipyl-CoA => Acetyl-CoA + Succinyl-CoA  (cytosol)
   Genes: WKK_RS06690 [WP_006845339_1]

Lipids
1. Acetyl CoA C acyltransferase  decanoyl CoA (ACACT5r_1), EC 2.3.1.16
   Acetyl-CoA + Decanoyl CoA <=> 3-Oxododecanoyl-CoA + Coenzyme A  (cytosol)
2. Acyl CoA dehydrogenase  decanoyl CoA (ACOAD4_1), EC 1.1.1, 1.3.99.3
   Nicotinamide adenine dinucleotide + Decanoyl CoA <=> Trans-Dec-2-enoyl-CoA + H+ + Nicotinamide adenine dinucleotide - reduced  (cytosol)

Pyruvate Met
1. Acylphosphatase (2) (ACYP_2), EC 3.6.1.7
   Acetyl phosphate + H2O => Acetate + H+ + Phosphate  (cytosol)
   Genes: WKK_RS03415 [WP_013989460_1]

Nucleotides
1. Adenylate kinase (d form) (ADKd)
   DAMP + DATP <=> 2 DADP  (cytosol)
   Genes: WKK_RS02605 [WP_006845956_1]

Alanine and Aspartate Metabolism
1. Alanine racemase (ALAR), EC 5.1.1.1
   L-Alanine <=> D-Alanine  (cytosol)
   Genes: alr [WP_013989338_1]
2. L-asparaginase (ASNN), EC 3.5.1.38
   L-Asparagine + H2O => L-Aspartate + Ammonium  (cytosol)
   Genes: WKK_RS04045 [WP_013989551_1]

Glycerolipid metabolism
1. Alcohol dehydrogenase  glycerol  NADP (ALCD19y), EC 1.1.1.72
   D-Glyceraldehyde + H+ + Nicotinamide adenine dinucleotide phosphate - reduced => Glycerol + Nicotinamide adenine dinucleotide phosphate  (cytosol)
   Genes: WKK_RS00915 [WP_013989154_1] or WKK_RS04405 [WP_013989593_1]

Methylglyoxal Metabolism
1. Methylglyoxal synthase (MGSA), EC 4.2.3.3
   Dihydroxyacetone phosphate => Methylglyoxal + Phosphate  (cytosol)
   Genes: none (spontaneous)
2. Aldose reductase (methylglyoxal) (ALR2), EC 1.1.1.-
   H+ + Methylglyoxal + Nicotinamide adenine dinucleotide phosphate - reduced => Acetol + Nicotinamide adenine dinucleotide phosphate  (cytosol)
   Genes: WKK_RS01650 [WP_013989245_1] or WP_013989294.1 or WKK_RS03500 [WP_013989473_1] or WKK_RS04405 [WP_013989593_1]

Urea cycle/amino group metabolism
1. Arginase (ARGN), EC 3.5.3.1
   L-Arginine + H2O => Ornithine + Urea  (cytosol)

ARG transport
1. Arginine/ornithine antiporter (ARGORNt7)
   Ornithine [cytosol] + L-Arginine [extracellular space] <=> L-Arginine [cytosol] + Ornithine [extracellular space]
   Genes: WKK_RS03965 [WP_006846232_1]

ATP-driven transport
1. L-asparagine transport via ABC system (ASNabc)
   ATP [cytosol] + H2O [cytosol] + L-Asparagine [extracellular space] => ADP [cytosol] + L-Asparagine [cytosol] + H+ [cytosol] + Phosphate [cytosol]
2. L-lysine transport via ABC system (LYSabc), EC 3.6.3.21
   ATP [cytosol] + H2O [cytosol] + L-Lysine [extracellular space] => ADP [cytosol] + H+ [cytosol] + L-Lysine [cytosol] + Phosphate [cytosol]
   Genes: WKK_RS01235 [WP_006845644_1]

Aromatic Compound degradation
1. Benzoate CoA ligase (BCOALIG), EC 6.2.1.25
   ATP + Coenzyme A + 4 H+ + Benzoate => AMP + Diphosphate + Benzoyl-CoA  (cytosol)
2. Benzoylsuccinyl-CoA thiolase (BSCT)
   Coenzyme A + 4 H+ + O-Succinylbenzoyl-CoA <=> Succinyl-CoA + Benzoyl-CoA  (cytosol)

Glycine, serine and threonine metabolism
1. Betaine-aldehyde dehydrogenase (BETALDHx), EC 1.2.1.8
   Betaine aldehyde + H2O + Nicotinamide adenine dinucleotide => Glycine betaine + 2 H+ + Nicotinamide adenine dinucleotide - reduced  (cytosol)
2. Glycine-cleavage complex (GCCa), EC 1.4.4.2
   Glycine + H+ + Lipoylprotein => CO2 + S Aminomethyldihydrolipoylprotein  (cytosol)

Nitrogen metabolism
1. Carbamate kinase (CBMKr), EC 2.7.2.2
   ATP + CO2 + Ammonium <=> ADP + Carbamoyl phosphate + 2 H+  (cytosol)
   Genes: arcC [WP_013989541_1]

Lipid & Cell Wall Metabolism
1. CDP-Diacylglycerol pyrophostatase (Saureus) (CDAPPA_SA)
   H2O + 0.02 CDPdiacylglycerol (Saureus) => CMP + 2 H+ + 0.02 Phosphatidate (Saureus)  (cytosol)
2. CDP-Diacylglycerol synthetase (Saureus) (DASYN_SA)
   CTP + H+ + 0.02 Phosphatidate (Saureus) <=> Diphosphate + 0.02 CDPdiacylglycerol (Saureus)  (cytosol)
   Genes: WKK_RS04885 [WP_013989648_1]

Other Amino Acid Metabolism
1. Choline dehydrogenase (CHOLD), EC 1.1.1.1
   Choline + Nicotinamide adenine dinucleotide => Betaine aldehyde + H+ + Nicotinamide adenine dinucleotide - reduced  (cytosol)
   Genes: adhE [WP_006844884_1]

Secondary transporters
1. Chorismate transport inout via proton symport (CHORt2)
   H+ [extracellular space] + Chorismate [extracellular space] <=> Chorismate [cytosol] + H+ [cytosol]
2. 2-dehydro-3-deoxy-D-gluconate transport via proton symport, reversible (DDGLCNt2r)
   2-Dehydro-3-deoxy-D-gluconate [extracellular space] + H+ [extracellular space] <=> 2-Dehydro-3-deoxy-D-gluconate [cytosol] + H+ [cytosol]

Membrane bioenergetics
1. Menaquinol oxidase  71 protons (CYTB_B2)
   2 H+ [cytosol] + 0.5 O2 [cytosol] + Menaquinol 7 [cytosol] => H2O [cytosol] + 2 H+ [extracellular space] + Menaquinone 7 [cytosol]
2. NADH dehydrogenase  Menaquinone 7  no proton (NADH4)
   H+ + Nicotinamide adenine dinucleotide - reduced + Menaquinone 7 => Nicotinamide adenine dinucleotide + Menaquinol 7  (cytosol)
   Genes: WKK_RS04320 [WP_013989583_1]

Tetrahydrobiopterin
1. 6,7-dihydropteridine reductase (DHPR), EC 1.5.1.34
   H+ + Nicotinamide adenine dinucleotide - reduced + 6,7-Dihydrobiopterin => Nicotinamide adenine dinucleotide + Tetrahydrobiopterin  (cytosol)

Polyprenyl Metabolism
1. Decaprenyl synthase (DPPS), EC 2.5.1.91
   Farnesyl diphosphate + 7 Isopentenyl diphosphate => 7 Diphosphate + All trans Decaprenyl diphosphate  (cytosol)
2. Undecaprenyl-diphosphate synthase (UDPDPS)
   Isopentenyl diphosphate + All trans Decaprenyl diphosphate => Diphosphate + Undecaprenyl diphosphate  (cytosol)
   Genes: WP_013989647.1

Fructose and mannose metabolism
1. D Fructose 1 phosphate D glyceraldehyde 3 phosphate lyase (FBA2), EC 4.1.2.13
   D-Fructose 1-phosphate <=> Dihydroxyacetone phosphate + D-Glyceraldehyde  (cytosol)
   Genes: fba [WP_013989093_1]
2. D sorbitol dehydrogenase  D fructose producing (SBTD_D2), EC 1.1.1.15
   Nicotinamide adenine dinucleotide + D-Sorbitol => D-Fructose + H+ + Nicotinamide adenine dinucleotide - reduced  (cytosol)
   Genes: WKK_RS00135 [WP_006845411_1]

Energy Metabolism
1. Quinon:iron(III) oxidoreductase (FERIRDe)
   2 Fe3+ [extracellular space] + Ubiquinol [cytosol] => 2 Fe2+ [extracellular space] + 2 H+ [extracellular space] + Ubiquinone [cytosol]

Citric Acid Cycle
1. Fumarase (FUM), EC 4.2.1.2
   Fumarate + H2O <=> L-Malate  (cytosol)

Galactose metabolism
1. Galactose 1 phosphate uridylyltransferase (GALT), EC 2.7.7.64
   Alpha-D-Galactose 1-phosphate + H+ + UTP <=> Diphosphate + UDPgalactose  (cytosol)
   Genes: galT [WP_013989204_1]

One carbon pool by folate
1. Glycine cleavage complex (GCCb), EC 2.1.2.10
   5,6,7,8-Tetrahydrofolate + S Aminomethyldihydrolipoylprotein => 5,10-Methylenetetrahydrofolate + Ammonium + Dihydrolipolprotein  (cytosol)

Glutamate metabolism
1. Glutamine synthetase (GLNS), EC 6.3.1.2
   ATP + L-Glutamate + Ammonium => ADP + L-Glutamine + H+ + Phosphate  (cytosol)
   Genes: glnA [WP_013989636_1]

DGLU transport
1. D glutamate transport in via proton symport (GLU_Dt2)
   H+ [extracellular space] + D-Glutamate [extracellular space] => D-Glutamate [cytosol] + H+ [cytosol]

Glyoxylate and dicarboxylate metabolism
1. Glycine oxidase (GLYO1), EC 1.4.3.19, 1.4.3.3
   Glycine + H2O + O2 => Glyoxylate + Hydrogen peroxide + Ammonium  (cytosol)

Central Metabolism
1. Isobutyryl-CoA mutase (IBTMr), EC 5.4.99.13
   Butanoyl-CoA <=> Isobutyryl-CoA  (cytosol)
2. Inositol 2-dehydrogenase (INS2D), EC 1.1.1.18
   Myo-Inositol + Nicotinamide adenine dinucleotide => H+ + Nicotinamide adenine dinucleotide - reduced + 2-Inosose  (cytosol)
   Genes: WKK_RS01565 [WP_006845764_1]

Amino Acid Metabolism
1. LL-diaminopimelate aminotransferase (LDAPAT), EC 2.6.1.83
   LL-2,6-Diaminoheptanedioate + 2-Oxoglutarate => L-Glutamate + H+ + H2O + 2,3,4,5-Tetrahydrodipicolinate  (cytosol)

Nicotinate and nicotinamide metabolism
1. NAPRTase (NAPRT), EC 2.4.2.11
   H+ + Nicotinate + 5-Phospho-alpha-D-ribose 1-diphosphate => Nicotinate D-ribonucleotide + Diphosphate  (cytosol)
   Genes: WKK_RS03195 [WP_041942387_1]

Biomass and maintenance functions
1. Nucleoside-triphosphatase (ATP) (NTP1), EC 3.6.4.9
   ATP + H2O => ADP + H+ + Phosphate  (cytosol)
   Genes: rsgA [WP_006845520_1] or ftsH [WP_013989564_1] or dnaK [WP_013989841_1]
2. ATP maintenance requirement (ATPM), EC 3.6.1.15, 3.6.1.3, 3.6.1.5
   ATP + H2O => ADP + H+ + Phosphate  (cytosol)
   Genes: none (spontaneous)

Gluconeogenesis
1. Pyruvate dehydrogenase (lipoamide) (PDHa), EC 1.2.4.1
   H+ + Pyruvate + Lipoamide => CO2 + S-Acetyldihydrolipoamide  (cytosol)
2. Pyruvate dehydrogenase (dihydrolipoamide) reversible (PDHbr), EC 2.3.1.12
   Coenzyme A + S-Acetyldihydrolipoamide <=> Acetyl-CoA + Dihydrolipoamide  (cytosol)

TCA cycle
1. Pyruvate dehydrogenase (dihydrolipoamide dehydrogenase) reversible (PDHcr), EC 1.8.1.4
   Nicotinamide adenine dinucleotide + Dihydrolipoamide => H+ + Nicotinamide adenine dinucleotide - reduced + Lipoamide  (cytosol)
   Genes: lpdA [WP_013989825_1]

Homogentisate Pathway
1. L-Phenylalanine,tetrahydrobiopterin:oxygen oxidoreductase (4-hydroxylating) Phenylalanine, tyrosine and tryptophan biosynthesis EC:1.14.16.1 (PHETHPTOX)
   O2 + L-Phenylalanine + Tetrahydrobiopterin => H2O + L-Tyrosine + 6,7-Dihydrobiopterin  (cytosol)

NAD Metabolism
1. Purine nucleoside phosphorylase (PNP), EC 2.4.2.1
   Phosphate + N Ribosylnicotinamide C11H15N2O5 <=> H+ + Nicotinamide + Alpha-D-Ribose 1-phosphate  (cytosol)
   Genes: deoD [WP_013989579_1]

Histidine metabolism
1. Phosphoribosylpyrophosphate synthetase (PRPPS), EC 2.7.6.1
   ATP + Alpha-D-Ribose 5-phosphate <=> AMP + H+ + 5-Phospho-alpha-D-ribose 1-diphosphate  (cytosol)
   Genes: WKK_RS02520 [WP_006845934_1] or WKK_RS05580 [WP_013989736_1]

Vitamin B6 metabolism
1. Pyridoxine oxidase (PYDXNO), EC 1.4.3.5
   O2 + Pyridoxine => Hydrogen peroxide + Pyridoxal  (cytosol)
   Genes: WKK_RS04025 [WP_013989549_1]

Pyridoxine Metabolism
1. Pyridoxal oxidase (PYDXO), EC 1.4.3.5
   2 Hydrogen peroxide + Pyridoxamine => 2 H2O + Ammonium + 0.5 O2 + Pyridoxal  (cytosol)

Pentose and glucuronate interconversions
1. Ribitol transport in via proton symporter (Rbtt2)
   H+ [extracellular space] + Ribitol [extracellular space] => H+ [cytosol] + Ribitol [cytosol]
2. Ribitol dehydrogenase (RBTDG), EC 1.1.1.56
   Nicotinamide adenine dinucleotide + Ribitol <=> H+ + Nicotinamide adenine dinucleotide - reduced + D-Ribulose  (cytosol)
   Genes: WKK_RS03430 [WP_006846123_1]

Alanine, aspartate and glutamate metabolism
1. Serine-pyruvate aminotransferase (SPTc), EC 2.6.1.51
   Pyruvate + L-Serine <=> L-Alanine + Hydroxypyruvate  (cytosol)

Lipopolysaccharide biosynthesis
1. DTDP-4-dehydrorhamnose reductase (TDPDRRr), EC 1.1.1.133
   DTDP-L-rhamnose + Nicotinamide adenine dinucleotide phosphate <=> DTDP-4-dehydro-6-deoxy-L-mannose + H+ + Nicotinamide adenine dinucleotide phosphate - reduced  (cytosol)
   Genes: rfbD [WP_013989340_1]

Glycine, serine, alanine, and threonine metabolism
1. L-allo-Threonine Aldolase (THRA2i), EC 4.1.2.5
   L-Allo-threonine => Acetaldehyde + Glycine  (cytosol)
   Genes: glyA [WP_006846015_1]
2. Threonine aldolase (THRAi), EC 4.1.2.5
   L-Threonine => Acetaldehyde + Glycine  (cytosol)
   Genes: glyA [WP_006846015_1]

Thiamine metabolism
1. Thiaminase (TMN), EC 3.5.99.2
   H2O + Thiamin => 4-Amino-5-hydroxymethyl-2-methylpyrimidine + 4-Methyl-5-(2-hydroxyethyl)-thiazole + H+  (cytosol)

Sulfur metabolism
1. Thiosulfate Reductase (TSULR3e), EC 2.8.1.3
   2 Reduced glutathione + Thiosulfate <=> Oxidized glutathione + Hydrogen sulfide + Sulfite  (cytosol)

Aminosugar metabolism
1. UDP-N-acetyl-D-glucosamine 2-epimerase (Hydrolysis) (UAG2EMA), EC 5.1.3.7
   H2O + UDP-N-acetyl-D-glucosamine => N-Acetyl-D-mannosamine + H+ + UDP  (cytosol)
   Genes: wecB [WP_013989850_1]